One subsystem of ecoli_k12 (kshitijtandon/fisabio-gapseq-workshop), a genome-scale metabolic model of an organism or community that the file does not name: 5 reactions and 2 genes.

reaction | equation | compartment | EC | gene rule | PMID
rxn04674 | S-Adenosyl-L-methionine + Demethylphylloquinone → H+ + S-Adenosyl-homocysteine + Vitamin K1 | cytosol | 2.1.1.163 | YP_026269.1 | -
1,4-dihydroxy-2-naphthoate octaprenyltransferase | 1-4-Dihydroxy-2-naphthoate + Farnesylfarnesylgeraniol → PPi + CO2 + 2-Demethylmenaquinol 8 | cytosol | 2.5.1.74 | NP_418365.1 | -
S-adenosylmethione:2-demthylmenaquinole methyltransferase (menaquinone 8) | S-Adenosyl-L-methionine + 2-Demethylmenaquinol 8 → H+ + S-Adenosyl-homocysteine + Menaquinol 8 | cytosol | 2.1.1.163 | YP_026269.1 | -
1-4-dihydroxy-2-naphthoate-hexaprenyltransferase | 1-4-Dihydroxy-2-naphthoate + all-trans-Hexaprenyl diphosphate → PPi + CO2 + 2-[(2E,6E,10E,14E,18E)-3,7,11,15,19,23-hexamethyltetracosa-2,6,10,14,18,22-hexaen-1-yl]naphthalene-1,4-diol | cytosol | 2.5.1.74 | NP_418365.1 | -
RXN-9220 | S-Adenosyl-L-methionine + 2-[(2E,6E,10E,14E,18E)-3,7,11,15,19,23-hexamethyltetracosa-2,6,10,14,18,22-hexaen-1-yl]naphthalene-1,4-diol → H+ + S-Adenosyl-homocysteine + Menaquinol6 | cytosol | 2.1.1.163 | YP_026269.1 | -

Genes: YP_026269.1, NP_418365.1

Subsystem: menaquinol-11 biosynthesis